2-Oxocarboxylic acid metabolism - Streptomyces rimosus
KEGG pathway srim01210
Organism: Streptomyces rimosus (Prokaryotes > Bacteria > Actinomycetota > Streptomyces)
The steps and any description are KEGG's general ones. This genome's genes are matched to them by orthology.
Only part of this genome's gene assignments is listed here.
Class: Pathway map

2-Oxocarboxylic acids, also called 2-oxo acids and alpha-keto acids, are the most elementary set of metabolites that includes pyruvate (2-oxopropanoate), 2-oxobutanoate, oxaloacetate (2-oxosuccinate) and 2-oxoglutarate. This diagram illustrates the architecture of chain extension and modification reaction modules for 2-oxocarboxylic acids. The chain extension module RM001 is a tricarboxylic pathway where acetyl-CoA derived carbon is used to extend the chain length by one. The chain modification modules RM002 (including RM032) and RM033, together with a reductive amination step (RC00006 or RC00036), generate basic and branched-chain amino acids, respectively. The modification module RM030 is used in the biosynthesis of glucosinolates, a class of plant secondary metabolites, for conversion to oxime followed by addition of thio-glucose moiety. Furthermore, the chain extension from 2-oxoadipate to 2-oxosuberate is followed by coenzyme B biosynthesis in methonogenic archaea.

Valine/isoleucine biosynthesis, pyruvate => valine / 2-oxobutanoate => isoleucine (module M00019, complete in this genome):
1) Pyruvate => (S)-2-Acetolactate. (S)-2-Acetolactate + CO2 <=> 2 Pyruvate (R00226, EC 2.2.1.6). Catalysed by acetolactate synthase I/II/III large subunit: CP984_04495, CP984_11560; acetolactate synthase I/III small subunit: ilvN (CP984_11555).
2) (S)-2-Acetolactate <=> 3-Hydroxy-3-methyl-2-oxobutanoic acid (R05071, EC 1.1.1.86). Catalysed by ketol-acid reductoisomerase: ilvC (CP984_11550).
3) 3-Hydroxy-3-methyl-2-oxobutanoic acid => (R)-2,3-Dihydroxy-3-methylbutanoate. (R)-2,3-Dihydroxy-3-methylbutanoate + NADP+ <=> 3-Hydroxy-3-methyl-2-oxobutanoic acid + NADPH + H+ (R04440, EC 1.1.1.86). Catalysed by ketol-acid reductoisomerase: ilvC.
- Alternative to steps 2-3: (S)-2-Acetolactate => (R)-2,3-Dihydroxy-3-methylbutanoate. (R)-2,3-Dihydroxy-3-methylbutanoate + NADP+ <=> (S)-2-Acetolactate + NADPH + H+ (R04439, EC 1.1.1.86). Catalysed by ketol-acid reductoisomerase: ilvC.
4) (R)-2,3-Dihydroxy-3-methylbutanoate => 3-Methyl-2-oxobutanoic acid. (R)-2,3-Dihydroxy-3-methylbutanoate <=> 3-Methyl-2-oxobutanoic acid + H2O (R04441, EC 4.2.1.9). Catalysed by dihydroxy-acid dehydratase: CP984_16935.
5) 3-Methyl-2-oxobutanoic acid <=> L-Valine. L-Valine + 2-Oxoglutarate <=> 3-Methyl-2-oxobutanoic acid + L-Glutamate (R01214, EC 2.6.1.42). Catalysed by branched-chain amino acid aminotransferase: CP984_11500, CP984_33935.
6) New starting compound: 2-Oxobutanoate => (S)-2-Aceto-2-hydroxybutanoate. Pyruvate + 2-Oxobutanoate <=> (S)-2-Aceto-2-hydroxybutanoate + CO2 (R08648, EC 2.2.1.6). Catalysed by acetolactate synthase I/II/III large subunit: CP984_04495, CP984_11560; acetolactate synthase I/III small subunit: ilvN.
7) (S)-2-Aceto-2-hydroxybutanoate <=> (R)-3-Hydroxy-3-methyl-2-oxopentanoate (R05069, EC 1.1.1.86). Catalysed by ketol-acid reductoisomerase: ilvC.
8) (R)-3-Hydroxy-3-methyl-2-oxopentanoate => (R)-2,3-Dihydroxy-3-methylpentanoate. (R)-2,3-Dihydroxy-3-methylpentanoate + NADP+ <=> (R)-3-Hydroxy-3-methyl-2-oxopentanoate + NADPH + H+ (R05068, EC 1.1.1.86). Catalysed by ketol-acid reductoisomerase: ilvC.
9) (R)-2,3-Dihydroxy-3-methylpentanoate => (S)-3-Methyl-2-oxopentanoic acid. (R)-2,3-Dihydroxy-3-methylpentanoate <=> (S)-3-Methyl-2-oxopentanoic acid + H2O (R05070, EC 4.2.1.9). Catalysed by dihydroxy-acid dehydratase: CP984_16935.
10) (S)-3-Methyl-2-oxopentanoic acid <=> L-Isoleucine. L-Isoleucine + 2-Oxoglutarate <=> (S)-3-Methyl-2-oxopentanoic acid + L-Glutamate (R02199, EC 2.6.1.42). Catalysed by branched-chain amino acid aminotransferase: CP984_11500, CP984_33935.

Citrate cycle, first carbon oxidation, oxaloacetate => 2-oxoglutarate (module M00010, complete in this genome):
1) Oxaloacetate + Acetyl-CoA => Citrate. Citrate + CoA <=> Acetyl-CoA + H2O + Oxaloacetate (R00351, EC 2.3.3.1, 2.3.3.5). Catalysed by citrate synthase: CP984_09940, CP984_09945, CP984_15740, CP984_26345; 2-methylcitrate synthase: CP984_02320.
2) Citrate => Isocitrate. Citrate <=> cis-Aconitate + H2O (R01325, EC 4.2.1.3). Catalysed by aconitate hydratase A / 2-methylisocitrate dehydratase: acnA (CP984_08765). Then: Isocitrate <=> cis-Aconitate + H2O (R01900, EC 4.2.1.3). Catalysed by aconitate hydratase A / 2-methylisocitrate dehydratase: acnA. Alternatively: Citrate <=> Isocitrate (R01324, EC 4.2.1.3). Catalysed by aconitate hydratase A / 2-methylisocitrate dehydratase: acnA.
3) Isocitrate => 2-Oxoglutarate. Isocitrate + NADP+ <=> Oxalosuccinate + NADPH + H+ (R01899, EC 1.1.1.42). Catalysed by isocitrate dehydrogenase: CP984_15310, CP984_33630. Then: Oxalosuccinate <=> 2-Oxoglutarate + CO2 (R00268, EC 1.1.1.42). Catalysed by isocitrate dehydrogenase: CP984_15310, CP984_33630. Alternatively: Isocitrate + NADP+ <=> 2-Oxoglutarate + CO2 + NADPH + H+ (R00267, EC 1.1.1.42). Catalysed by isocitrate dehydrogenase: CP984_15310, CP984_33630.

Ornithine biosynthesis, glutamate => ornithine (module M00028, complete in this genome):
1) L-Glutamate => N-Acetyl-L-glutamate. Acetyl-CoA + L-Glutamate <=> CoA + N-Acetyl-L-glutamate (R00259, EC 2.3.1.1). Catalysed by amino-acid N-acetyltransferase: CP984_17075; glutamate N-acetyltransferase / amino-acid N-acetyltransferase: argJ (CP984_33705); N-acetylglutamate synthase: CP984_13775.
2) N-Acetyl-L-glutamate => N-Acetyl-L-glutamate 5-phosphate. ATP + N-Acetyl-L-glutamate <=> ADP + N-Acetyl-L-glutamate 5-phosphate (R02649, EC 2.7.2.8). Catalysed by acetylglutamate kinase: argB (CP984_33710).
3) N-Acetyl-L-glutamate 5-phosphate => N-Acetyl-L-glutamate 5-semialdehyde. N-Acetyl-L-glutamate 5-semialdehyde + Orthophosphate + NADP+ <=> N-Acetyl-L-glutamate 5-phosphate + NADPH + H+ (R03443, EC 1.2.1.38). Catalysed by N-acetyl-gamma-glutamyl-phosphate reductase: CP984_33700.
4) N-Acetyl-L-glutamate 5-semialdehyde => N-Acetylornithine. N-Acetylornithine + 2-Oxoglutarate <=> N-Acetyl-L-glutamate 5-semialdehyde + L-Glutamate (R02283, EC 2.6.1.11). Catalysed by acetylornithine/N-succinyldiaminopimelate aminotransferase: CP984_33715.
5) N-Acetylornithine => L-Ornithine. N-Acetylornithine + L-Glutamate <=> L-Ornithine + N-Acetyl-L-glutamate (R02282, EC 2.3.1.35). Catalysed by glutamate N-acetyltransferase / amino-acid N-acetyltransferase: argJ.

Leucine biosynthesis, 2-oxoisovalerate => 2-oxoisocaproate (module M00432, complete in this genome):
1) 3-Methyl-2-oxobutanoic acid + Acetyl-CoA => alpha-Isopropylmalate. alpha-Isopropylmalate + CoA <=> Acetyl-CoA + 3-Methyl-2-oxobutanoic acid + H2O (R01213, EC 2.3.3.13). Catalysed by 2-isopropylmalate synthase: CP984_09625, CP984_11475, leuA (CP984_27495).
2) alpha-Isopropylmalate => (2R,3S)-3-Isopropylmalate. alpha-Isopropylmalate <=> 2-Isopropylmaleate + H2O (R03968, EC 4.2.1.33). Catalysed by 3-isopropylmalate/(R)-2-methylmalate dehydratase large subunit: leuC (CP984_09535), leuC (CP984_11290); 3-isopropylmalate/(R)-2-methylmalate dehydratase small subunit: leuD (CP984_09540), leuD (CP984_11285). Then: (2R,3S)-3-Isopropylmalate <=> 2-Isopropylmaleate + H2O (R04001, EC 4.2.1.33). Catalysed by 3-isopropylmalate/(R)-2-methylmalate dehydratase large subunit: leuC; 3-isopropylmalate/(R)-2-methylmalate dehydratase small subunit: leuD.
3) (2R,3S)-3-Isopropylmalate => 4-Methyl-2-oxopentanoate. (2R,3S)-3-Isopropylmalate + NAD+ <=> (2S)-2-Isopropyl-3-oxosuccinate + NADH + H+ (R04426, EC 1.1.1.85). Catalysed by 3-isopropylmalate dehydrogenase: CP984_11505. Then: 4-Methyl-2-oxopentanoate + CO2 <=> (2S)-2-Isopropyl-3-oxosuccinate (R01652). Non-enzymatic.

Ectoine biosynthesis, aspartate => ectoine (module M00033, complete in this genome):
1) L-Aspartate => 4-Phospho-L-aspartate. ATP + L-Aspartate <=> ADP + 4-Phospho-L-aspartate (R00480, EC 2.7.2.4). Catalysed by aspartate kinase: CP984_18075, CP984_38275.
2) 4-Phospho-L-aspartate => L-Aspartate 4-semialdehyde. L-Aspartate 4-semialdehyde + Orthophosphate + NADP+ <=> 4-Phospho-L-aspartate + NADPH + H+ (R02291, EC 1.2.1.11). Catalysed by aspartate-semialdehyde dehydrogenase: CP984_18070, CP984_26830, CP984_38270.
3) L-Aspartate 4-semialdehyde => L-2,4-Diaminobutanoate. L-Glutamate + L-Aspartate 4-semialdehyde <=> 2-Oxoglutarate + L-2,4-Diaminobutanoate (R06977, EC 2.6.1.76). Catalysed by diaminobutyrate-2-oxoglutarate transaminase: CP984_10140, ectB (CP984_31645).
4) L-2,4-Diaminobutanoate => N(gamma)-Acetyldiaminobutyrate. L-2,4-Diaminobutanoate + Acetyl-CoA <=> N(gamma)-Acetyldiaminobutyrate + CoA (R06978, EC 2.3.1.178). Catalysed by L-2,4-diaminobutyric acid acetyltransferase: ectA (CP984_31650).
5) N(gamma)-Acetyldiaminobutyrate => Ectoine. N(gamma)-Acetyldiaminobutyrate <=> H2O + Ectoine (R06979, EC 4.2.1.108). Catalysed by L-ectoine synthase: CP984_31640.

Isoleucine biosynthesis, pyruvate => 2-oxobutanoate (module M00535, partly present):
1) Pyruvate => (R)-2-Methylmalate. Reaction R07399.
2) (R)-2-Methylmalate => 2-Methylmaleate. (R)-2-Methylmalate <=> 2-Methylmaleate + H2O (R03896, EC 4.2.1.35). Catalysed by 3-isopropylmalate/(R)-2-methylmalate dehydratase large subunit: leuC; 3-isopropylmalate/(R)-2-methylmalate dehydratase small subunit: leuD.
3) 2-Methylmaleate => D-erythro-3-Methylmalate. 2-Methylmaleate + H2O <=> D-erythro-3-Methylmalate (R03898, EC 4.2.1.35). Catalysed by 3-isopropylmalate/(R)-2-methylmalate dehydratase large subunit: leuC; 3-isopropylmalate/(R)-2-methylmalate dehydratase small subunit: leuD.
4) D-erythro-3-Methylmalate => 2-Oxobutanoate. 2-Oxobutanoate + CO2 + NADH + H+ <=> D-erythro-3-Methylmalate + NAD+ (R00994, EC 1.1.1.85). Catalysed by 3-isopropylmalate dehydrogenase: CP984_11505.

Further reactions:
- 2-Oxoglutarate <=> L-Glutamate. L-Alanine + 2-Oxoglutarate <=> Pyruvate + L-Glutamate (R00258, EC 2.6.1.2). Catalysed by alanine-synthesizing transaminase: CP984_14400, CP984_35895.
- Links 2-Oxoglutarate + L-Phenylalanine and L-Glutamate + Phenylpyruvate. L-Phenylalanine + 2-Oxoglutarate <=> Phenylpyruvate + L-Glutamate (R00694, EC 2.6.1.1). Catalysed by aspartate aminotransferase: CP984_22120.
- Links 2-Oxoglutarate + L-Tyrosine and L-Glutamate + 3-(4-Hydroxyphenyl)pyruvate. L-Tyrosine + 2-Oxoglutarate <=> 3-(4-Hydroxyphenyl)pyruvate + L-Glutamate (R00734, EC 2.6.1.1). Catalysed by aspartate aminotransferase: CP984_22120.
- 2-Oxoglutarate => Succinyl-CoA. 2 Reduced ferredoxin + Succinyl-CoA + CO2 + 2 H+ <=> 2 Oxidized ferredoxin + 2-Oxoglutarate + CoA (R01197, EC 1.2.7.11, 1.2.7.3). Catalysed by 2-oxoglutarate/2-oxoacid ferredoxin oxidoreductase subunit alpha: CP984_21965; 2-oxoglutarate/2-oxoacid ferredoxin oxidoreductase subunit beta: CP984_21960.
- 2-Oxoglutarate => Succinyl-CoA. 2-Oxoglutarate + CoA + NAD+ <=> Succinyl-CoA + CO2 + NADH + H+ (R08549, EC 1.2.1.105). Catalysed by dihydrolipoyl dehydrogenase: lpdA (CP984_08470), lpdA (CP984_29955); multifunctional 2-oxoglutarate metabolism enzyme: CP984_12840.
- 2-Oxoadipate => Glutaryl-CoA. 2-Oxoadipate + CoA + NAD+ <=> Glutaryl-CoA + CO2 + NADH + H+ (R01933, EC 1.2.1.-). Catalysed by dihydrolipoyl dehydrogenase: lpdA.
- 2-Oxoadipate <=> L-2-Aminoadipate. L-2-Aminoadipate + 2-Oxoglutarate <=> 2-Oxoadipate + L-Glutamate (R01939, EC 2.6.1.39). Catalysed by 2-aminoadipate transaminase: CP984_23040, CP984_39200.
- Pyruvate => Acetyl-CoA. Pyruvate + CoA + NAD+ <=> Acetyl-CoA + CO2 + NADH + H+ (R00209, EC 1.2.1.104). Catalysed by pyruvate dehydrogenase E1 component: aceE (CP984_28190), aceE (CP984_29940); dihydrolipoyl dehydrogenase: lpdA; pyruvate dehydrogenase E2 component (dihydrolipoyllysine-residue acetyltransferase): sucB (CP984_29950).
- Pyruvate => Acetyl-CoA. 2 Reduced ferredoxin + Acetyl-CoA + CO2 + 2 H+ <=> 2 Oxidized ferredoxin + Pyruvate + CoA (R01196, EC 1.2.7.11). Catalysed by 2-oxoglutarate/2-oxoacid ferredoxin oxidoreductase subunit alpha: CP984_21965; 2-oxoglutarate/2-oxoacid ferredoxin oxidoreductase subunit beta: CP984_21960.
- 3-Methyl-2-oxobutanoic acid => 2-Methylpropanoyl-CoA. 3-Methyl-2-oxobutanoic acid + CoA + NAD+ <=> 2-Methylpropanoyl-CoA + CO2 + NADH + H+ (R01210, EC 1.2.1.25). Catalysed by 2-oxoisovalerate dehydrogenase E1 component subunit alpha: pdhA (CP984_19945), pdhA (CP984_20015); 2-oxoisovalerate dehydrogenase E1 component subunit beta: CP984_19950, CP984_20020; dihydrolipoyl dehydrogenase: lpdA; 2-oxoisovalerate dehydrogenase E2 component (dihydrolipoyl transacylase): CP984_19955, CP984_20025.
- 2-Oxobutanoate <=> (S)-2-Aminobutanoate. (S)-2-Aminobutanoate + 2-Oxoglutarate <=> 2-Oxobutanoate + L-Glutamate (R10991, EC 2.6.1.42). Catalysed by branched-chain amino acid aminotransferase: CP984_11500, CP984_33935.
- (S)-3-Methyl-2-oxopentanoic acid => (S)-2-Methylbutanoyl-CoA. (S)-3-Methyl-2-oxopentanoic acid + CoA + NAD+ <=> (S)-2-Methylbutanoyl-CoA + CO2 + NADH + H+ (R03171, EC 1.2.1.25). Catalysed by 2-oxoisovalerate dehydrogenase E1 component subunit alpha: pdhA; 2-oxoisovalerate dehydrogenase E1 component subunit beta: CP984_19950, CP984_20020; dihydrolipoyl dehydrogenase: lpdA; 2-oxoisovalerate dehydrogenase E2 component (dihydrolipoyl transacylase): CP984_19955, CP984_20025.
- Oxaloacetate <=> L-Aspartate. L-Aspartate + 2-Oxoglutarate <=> Oxaloacetate + L-Glutamate (R00355, EC 2.6.1.1). Catalysed by aspartate aminotransferase: CP984_22120.
- alpha-Isopropylmalate => (2R,3S)-3-Isopropylmalate. (2R,3S)-3-Isopropylmalate <=> alpha-Isopropylmalate (R10170, EC 4.2.1.33). Catalysed by 3-isopropylmalate/(R)-2-methylmalate dehydratase large subunit: leuC; 3-isopropylmalate/(R)-2-methylmalate dehydratase small subunit: leuD.
- (2R,3S)-3-Isopropylmalate => 4-Methyl-2-oxopentanoate. (2R,3S)-3-Isopropylmalate + NAD+ <=> 4-Methyl-2-oxopentanoate + CO2 + NADH + H+ (R10052, EC 1.1.1.85). Catalysed by 3-isopropylmalate dehydrogenase: CP984_11505.
- 4-Methyl-2-oxopentanoate <=> L-Leucine. L-Leucine + 2-Oxoglutarate <=> 4-Methyl-2-oxopentanoate + L-Glutamate (R01090, EC 2.6.1.42). Catalysed by branched-chain amino acid aminotransferase: CP984_11500, CP984_33935.
- 4-Methyl-2-oxopentanoate => 3-Methylbutanoyl-CoA. 4-Methyl-2-oxopentanoate + CoA + NAD+ <=> 3-Methylbutanoyl-CoA + CO2 + NADH + H+ (R01651, EC 1.2.1.25). Catalysed by 2-oxoisovalerate dehydrogenase E1 component subunit alpha: pdhA; 2-oxoisovalerate dehydrogenase E1 component subunit beta: CP984_19950, CP984_20020; dihydrolipoyl dehydrogenase: lpdA; 2-oxoisovalerate dehydrogenase E2 component (dihydrolipoyl transacylase): CP984_19955, CP984_20025.
- L-Alanine <=> Pyruvate. L-Alanine + Glyoxylate <=> Pyruvate + Glycine (R00369, EC 2.6.1.-). Catalysed by 2-aminoadipate transaminase: CP984_23040, CP984_39200.
- 2-(2'-Methylthio)ethylmalic acid <=> 3-(2'-Methylthio)ethylmalic acid (R08620, EC 4.2.1.170). Catalysed by 3-isopropylmalate/(R)-2-methylmalate dehydratase large subunit: leuC.
- Links 2-Oxo-5-methylthiopentanoic acid and Homomethionine. 2-Oxo-5-methylthiopentanoic acid + L-Amino acid <=> Homomethionine + 2-Oxo acid (R08622, EC 2.6.1.-). Catalysed by branched-chain amino acid aminotransferase: CP984_11500, CP984_33935.
- 2-(3'-Methylthio)propylmalic acid <=> 3-(3'-Methylthio)propylmalic acid (R08624, EC 4.2.1.170). Catalysed by 3-isopropylmalate/(R)-2-methylmalate dehydratase large subunit: leuC.
- Links 2-Oxo-6-methylthiohexanoic acid and Dihomomethionine. 2-Oxo-6-methylthiohexanoic acid + L-Amino acid <=> Dihomomethionine + 2-Oxo acid (R08626, EC 2.6.1.-). Catalysed by branched-chain amino acid aminotransferase: CP984_11500, CP984_33935.
- 2-(4'-Methylthio)butylmalic acid <=> 3-(4'-Methylthio)butylmalic acid (R08628, EC 4.2.1.170). Catalysed by 3-isopropylmalate/(R)-2-methylmalate dehydratase large subunit: leuC.
- 2-(5'-Methylthio)pentylmalic acid <=> 3-(5'-Methylthio)pentylmalic acid (R08634, EC 4.2.1.170). Catalysed by 3-isopropylmalate/(R)-2-methylmalate dehydratase large subunit: leuC.
- 2-(6'-Methylthio)hexylmalic acid <=> 3-(6'-Methylthio)hexylmalic acid (R08641, EC 4.2.1.170). Catalysed by 3-isopropylmalate/(R)-2-methylmalate dehydratase large subunit: leuC.
- 2-(7'-Methylthio)heptylmalic acid <=> 3-(7'-Methylthio)heptylmalic acid (R08645, EC 4.2.1.170). Catalysed by 3-isopropylmalate/(R)-2-methylmalate dehydratase large subunit: leuC.

Modules complete in this genome:
- Valine/isoleucine biosynthesis, pyruvate => valine / 2-oxobutanoate => isoleucine (M00019)
- Ornithine biosynthesis, glutamate => ornithine (M00028)
- Ectoine biosynthesis, aspartate => ectoine (M00033)
- Citrate cycle, first carbon oxidation, oxaloacetate => 2-oxoglutarate (M00010)
- Citrate cycle, second carbon oxidation, 2-oxoglutarate => oxaloacetate (M00011)
- Leucine biosynthesis, 2-oxoisovalerate => 2-oxoisocaproate (M00432)
- Pyruvate oxidation, pyruvate => acetyl-CoA (M00307)
